Organism: Bos taurus
Category: Metabolite Pathway / Metabolic
Propagated by homology from SMP0026672

Summary
A triglyceride (TG, triacylglycerol, TAG, or triacylglyceride) is an ester derived from glycerol and three fatty acids. Triglycerides are the main constituents of body fat in humans and other animals, as well as vegetable fat. They are also present in the blood to enable the bidirectional transference of adipose fat and blood glucose from the liver, and are a major component of human skin oils. (Wikipedia) De novo biosynthesis of triglycerides is also known as the phosphatidic acid pathway, and it is mainly associated with the liver and adipose tissue. All membrane-localized enzymes are coloured dark green in the image. First, dihydroxyacetone phosphate (or glycerone phosphate) from glycolysis is used by the cytosolic enzyme glycerol-3-phosphate dehydrogenase [NAD(+)] to synthesize sn-glycerol 3-phosphate. Second, the mitochondrial outer membrane enzyme glycerol-3-phosphate acyltransferase esterifies an acyl-group to the sn-1 position of sn-glycerol 3-phosphate to form 1-acyl-sn-glycerol 3-phosphate (lysophosphatidic acid or LPA). The next three steps are localized to the endoplasmic reticulum membrane. The enzyme 1-acyl-sn-glycerol-3-phosphate acyltransferase converts LPA into phosphatidic acid (1,2-diacyl-sn-glycerol 3-phosphate) by esterifying an acyl-group to the sn-2 position of the glycerol backbone. Next, magnesium-dependent phosphatidate phosphatase catalyzes the conversion of phosphatidic acid into diacylglycerol. Last, the enzyme diacylglycerol O-acyltransferase synthesizes triacylglycerol from diacylglycerol and a fatty acyl-CoA.

Proteins
Glycerol-3-phosphate dehydrogenase [NAD(+)], cytoplasmic (GPD1, Q5EA88)

Metabolites
Coenzyme A; Decanoyl-CoA; DG(10:0/21:0/0:0); Dihydroxyacetone phosphate; Glycerol 3-phosphate; Heneicosanoyl-CoA; Hydrogen Ion; LysoPA(10:0/0:0); NAD; NADH; Octanoyl-CoA; PA(10:0/21:0); Phosphate; TG(10:0/21:0/8:0); Water

Reactions among these elements
1. Dihydroxyacetone phosphate + NADH => Glycerol 3-phosphate + NAD; catalysed by Glycerol-3-phosphate dehydrogenase [NAD(+)], cytoplasmic (GPD1)
2. Decanoyl-CoA + Glycerol 3-phosphate => Coenzyme A + LysoPA(10:0/0:0); catalysed by Glycerol-3-phosphate acyltransferase (GNPAT), glycerol-3-phosphate acyltransferase
3. LysoPA(10:0/0:0) + Heneicosanoyl-CoA => Coenzyme A + PA(10:0/21:0); catalysed by 1-Acyl-sn-glycerol-3-phosphate acyltransferase (AGPAT1)
4. PA(10:0/21:0) + Water => DG(10:0/21:0/0:0) + Phosphate; catalysed by Phosphatidate phosphatase
5. DG(10:0/21:0/0:0) + Octanoyl-CoA => TG(10:0/21:0/8:0) + Coenzyme A; catalysed by Diacylglycerol O-acyltransferase

References
PMID 16305752, PMID 16276094, PMID 11860120, PMID 19393038, PMID 11827942, PMID 12077321

Pathway: De Novo Triacylglycerol Biosynthesis TG(10:0/21:0/8:0) (SMP0158555)